Cardiolipin Biosynthesis CL(i-12:0/i-20:0/a-21:0/i-17:0) (SMP0053729, PW054637)

Organism: Homo sapiens
Category: Disease

Summary
Cardiolipin (CL) is an important component of the inner mitochondrial membrane where it constitutes about 20% of the total lipid composition. It is essential for the optimal function of numerous enzymes that are involved in mitochondrial energy metabolism. (Wikipedia) Cardiolipin biosynthesis occurs mainly in the mitochondria, but there also exists an alternative synthesis route for CDP-diacylglycerol that takes place in the endoplasmic reticulum. This second route may supplement this pathway. All membrane-localized enzymes are coloured dark green in the image. First, dihydroxyacetone phosphate (or glycerone phosphate) from glycolysis is used by the cytosolic enzyme glycerol-3-phosphate dehydrogenase [NAD(+)] to synthesize sn-glycerol 3-phosphate. Second, the mitochondrial outer membrane enzyme glycerol-3-phosphate acyltransferase esterifies an acyl-group to the sn-1 position of sn-glycerol 3-phosphate to form 1-acyl-sn-glycerol 3-phosphate (lysophosphatidic acid or LPA). Third, the enzyme 1-acyl-sn-glycerol-3-phosphate acyltransferase converts LPA into phosphatidic acid (PA or 1,2-diacyl-sn-glycerol 3-phosphate) by esterifying an acyl-group to the sn-2 position of the glycerol backbone. PA is then transferred to the inner mitochondrial membrane to continue cardiolipin synthesis. Fourth, magnesium-dependent phosphatidate cytidylyltransferase catalyzes the conversion of PA into CDP-diacylglycerol. Fifth, CDP-diacylglycerol--glycerol-3-phosphate 3-phosphatidyltransferase synthesizes phosphatidylglycerophosphate (PGP). Sixth, phosphatidylglycerophosphatase and protein-tyrosine phosphatase dephosphorylates PGP to form phosphatidylglycerol (PG). Last, cardiolipin synthase catalyzes the synthesis of cardiolipin by transferring a phosphatidyl group from a second CDP-diacylglycerol to PG. It requires a divalent metal cation cofactor. Newly synthesized cardiolipins undergo remodeling, a process carried out by the enzyme tafazzin. A mutated tafazzin gene disrupts this post-synthetic remodeling and causes Barth syndrome (BTHS), an X-linked human disease (PMID: 16973164). BTHS patients seem to lack acyl specificity and consequently, many potential cardiolipin species can exist (PMID: 16226238).

Reactions and transport
1. NADH + Dihydroxyacetone phosphate + Hydrogen Ion => NAD + Glycerol 3-phosphate; enzyme: Glycerol-3-phosphate dehydrogenase [NAD(+)], cytoplasmic (GPD1)
2. Isododecanoyl-CoA + Glycerol 3-phosphate => Coenzyme A + LPA(i-12:0/0:0); enzyme: Glycerol-3-phosphate acyltransferase 1, mitochondrial (GPAM)
3. LPA(i-12:0/0:0) + Isoeicosanoyl-CoA => Coenzyme A + PA(i-12:0/i-20:0); enzyme: 1-acyl-sn-glycerol-3-phosphate acyltransferase epsilon (AGPAT5)
4. Cytidine triphosphate + PA(i-12:0/i-20:0) => CDP-DG(i-12:0/i-20:0) + Pyrophosphate; enzyme: Phosphatidate cytidylyltransferase 2 (CDS2); EC 2.7.7.41
5. CDP-DG(i-12:0/i-20:0) + Glycerol 3-phosphate => Cytidine monophosphate + PGP(i-12:0/i-20:0); enzyme: CDP-diacylglycerol--glycerol-3-phosphate 3-phosphatidyltransferase, mitochondrial (PGS1); EC 2.7.8.5
6. Water + PGP(i-12:0/i-20:0) => Phosphate + PG(i-12:0/i-20:0); enzyme: Phosphatidylglycerophosphatase and protein-tyrosine phosphatase 1 (PTPMT1)
7. PG(i-12:0/i-20:0) + CDP-DG(a-21:0/i-17:0) => Cytidine monophosphate + CL(i-12:0/i-20:0/a-21:0/i-17:0); enzyme: Cardiolipin synthase (CRLS1)

Linked pathways
Glycolysis via Dihydroxyacetone phosphate

Proteins
Phosphatidate cytidylyltransferase 2 (CDS2, O95674); Cardiolipin synthase (CRLS1, Q9UJA2); CDP-diacylglycerol--glycerol-3-phosphate 3-phosphatidyltransferase, mitochondrial (PGS1, Q32NB8); Glycerol-3-phosphate acyltransferase 1, mitochondrial (GPAM, Q9HCL2); Glycerol-3-phosphate dehydrogenase [NAD(+)], cytoplasmic (GPD1, P21695); Phosphatidylglycerophosphatase and protein-tyrosine phosphatase 1 (PTPMT1, Q8WUK0); 1-acyl-sn-glycerol-3-phosphate acyltransferase epsilon (AGPAT5, Q9NUQ2)

Metabolites
CDP-DG(a-21:0/i-17:0); CDP-DG(i-12:0/i-20:0); CL(i-12:0/i-20:0/a-21:0/i-17:0); Coenzyme A; Cytidine monophosphate; Cytidine triphosphate; Dihydroxyacetone phosphate; Glycerol 3-phosphate; Hydrogen Ion; Isododecanoyl-CoA; Isoeicosanoyl-CoA; LPA(i-12:0/0:0); NAD; NADH; PA(i-12:0/i-20:0); PG(i-12:0/i-20:0); PGP(i-12:0/i-20:0); Phosphate; Pyrophosphate; Water

References
PMID 16678169, PMID 21173190, PMID 22409430, PMID 18238778, PMID 16460752, PMID 24549054, PMID 7772607, PMID 14702039, PMID 17974005